One subsystem of AspWSBS2006 (maureencarey/paradigm), a genome-scale metabolic model of an organism or community that the file does not name: 3 reactions and 1 gene.
The model file names no subsystems; reactions are grouped by the subsystem or pathway that their identifiers have in BiGG, VMH, KEGG or MetaCyc, so a group may be only a fragment of its pathway.

- Reduced adrenal ferredoxin + 2 NADP+ -> Oxidized adrenal ferredoxin + 2 NADPH in the cytoplasm. FRDO2r (EC 1.18.1.6), encoded by A8A55_1990-t41_1-p1.
- Reduced adrenal ferredoxin + 2 NAD+ -> Oxidized adrenal ferredoxin + 2 NADH in the cytoplasm. FRDO3r, encoded by A8A55_1990-t41_1-p1.
- 2 H+ [cytoplasm] + Menaquinol 8 [cytoplasm] + 0.5 O2 [cytoplasm] -> H2O [cytoplasm] + 2 H+ [extracellular] + Menaquinone 8 [cytoplasm]. CYTBD2, no gene assigned.

Subsystem: Redox Metabolism